# Monobactam biosynthesis - Mycobacterium sp. JS623
KEGG pathway msa00261
Organism: Mycobacterium sp. JS623 (Prokaryotes > Bacteria > Actinomycetota > Mycobacterium)
The steps and any description are KEGG's general ones. This genome's genes are matched to them by orthology.
Class: Metabolism > Biosynthesis of other secondary metabolites

Reactions:
L-Aspartate => 4-Phospho-L-aspartate. ATP + L-Aspartate <=> ADP + 4-Phospho-L-aspartate (R00480, EC 2.7.2.4). Catalysed by aspartate kinase: Mycsm_06037.
Sulfate => Adenylyl sulfate. ATP + Sulfate <=> Diphosphate + Adenylyl sulfate (R00529, EC 2.7.7.4). Catalysed by bifunctional enzyme CysN/CysC: Mycsm_04761; sulfate adenylyltransferase subunit 2: Mycsm_04762.
Pyruvate + L-Aspartate 4-semialdehyde => (2S,4S)-4-Hydroxy-2,3,4,5-tetrahydrodipicolinate. L-Aspartate 4-semialdehyde + Pyruvate <=> (2S,4S)-4-Hydroxy-2,3,4,5-tetrahydrodipicolinate + H2O (R10147, EC 4.3.3.7). Catalysed by 4-hydroxy-tetrahydrodipicolinate synthase: Mycsm_01925, Mycsm_02110, Mycsm_02517.
(2S,4S)-4-Hydroxy-2,3,4,5-tetrahydrodipicolinate => 2,3,4,5-Tetrahydrodipicolinate. 2,3,4,5-Tetrahydrodipicolinate + NAD+ + H2O <=> (2S,4S)-4-Hydroxy-2,3,4,5-tetrahydrodipicolinate + NADH + H+ (R04198, EC 1.17.1.8). Catalysed by 4-hydroxy-tetrahydrodipicolinate reductase: Mycsm_05670, Mycsm_02502.
(2S,4S)-4-Hydroxy-2,3,4,5-tetrahydrodipicolinate => 2,3,4,5-Tetrahydrodipicolinate. 2,3,4,5-Tetrahydrodipicolinate + NADP+ + H2O <=> (2S,4S)-4-Hydroxy-2,3,4,5-tetrahydrodipicolinate + NADPH + H+ (R04199, EC 1.17.1.8). Catalysed by 4-hydroxy-tetrahydrodipicolinate reductase: Mycsm_05670, Mycsm_02502.

Other genes on the map:
Mycsm_06036: aspartate-semialdehyde dehydrogenase [K00133; EC 1.2.1.11]
